Pathway: Metabolic pathways - Aquitalea magnusonii (part 6 of 8)
KEGG pathway amah01100
Organism: Aquitalea magnusonii (Prokaryotes > Bacteria > Betaproteobacteria > Aquitalea)
Genes are placed on KEGG's reference pathway by orthology. The organism may not use every step.

## Further reactions
* 3-Oxopropanoate <=> Acetyl-CoA. 3-Oxopropanoate + CoA + NAD+ <=> Acetyl-CoA + CO2 + NADH + H+ (R00705, EC 1.2.1.18, 1.2.1.27). Catalysed by malonate-semialdehyde dehydrogenase (acetylating) / methylmalonate-semialdehyde dehydrogenase: DLM_0563, DLM_2360, DLM_2549.
* 3-Oxopropanoate <=> Acetyl-CoA. 3-Oxopropanoate + CoA + NADP+ <=> Acetyl-CoA + CO2 + NADPH + H+ (R00706, EC 1.2.1.18). Catalysed by malonate-semialdehyde dehydrogenase (acetylating) / methylmalonate-semialdehyde dehydrogenase: DLM_0563, DLM_2360, DLM_2549.
* Reduced FMN <=> FMN. Reduced FMN + NAD+ <=> FMN + NADH + H+ (R05705, EC 1.5.1.36, 1.5.1.39). Catalysed by FMN reductase [NAD(P)H]: DLM_2982; 4-hydroxyphenylacetate 3-hydroxylase, reductase component: DLM_0605.
* 1-Dephospho-KDO2-lipid A <=> 1-PEtN-KDO2-lipid A. Phosphatidylethanolamine + 1-Dephospho-KDO2-lipid A <=> Diacylglycerol + 1-PEtN-KDO2-lipid A (R12202, EC 2.7.8.43). Catalysed by lipid A ethanolaminephosphotransferase: DLM_3461.
* 8-Amino-7-(carboxyamino)nonanoate <=> Dethiobiotin. 8-Amino-7-(carboxyamino)nonanoate + ATP <=> Dethiobiotin + ADP + Orthophosphate (R12934, EC 6.3.3.3). Catalysed by dethiobiotin synthetase: DLM_3727.
* 1D-myo-Inositol 3-phosphate <=> myo-Inositol. 1D-myo-Inositol 3-phosphate + H2O <=> myo-Inositol + Orthophosphate (R01187, EC 3.1.3.25). Catalysed by myo-inositol-1(or 4)-monophosphatase: DLM_3285, DLM_3935.
* (S)-Malate <=> Pyruvate + CO2. (S)-Malate + NADP+ <=> Pyruvate + CO2 + NADPH + H+ (R00216, EC 1.1.1.40). Catalysed by malate dehydrogenase (oxaloacetate-decarboxylating)(NADP+): DLM_0843, DLM_1936, DLM_2071.
* Sulfate <=> Adenylyl sulfate. ATP + Sulfate <=> Diphosphate + Adenylyl sulfate (R00529, EC 2.7.7.4). Catalysed by sulfate adenylyltransferase subunit 1: DLM_1475; sulfate adenylyltransferase subunit 2: DLM_1474.
* 3'-Phosphoadenylyl sulfate <=> Sulfite. Thioredoxin + 3'-Phosphoadenylyl sulfate <=> Thioredoxin disulfide + Sulfite + Adenosine 3',5'-bisphosphate (R02021, EC 1.8.4.8). Catalysed by phosphoadenosine phosphosulfate reductase: DLM_3065.
* Sulfite <=> Hydrogen sulfide. Hydrogen sulfide + 3 NADP+ + 3 H2O <=> Sulfite + 3 NADPH + 3 H+ (R00858, EC 1.8.1.2). Catalysed by sulfite reductase (NADPH) hemoprotein beta-component: DLM_3064.
* D-Galactose <=> alpha-D-Galactose (R10619, EC 5.1.3.3). Catalysed by aldose 1-epimerase: DLM_3591.
* 2-Oxo-2,3-dihydrofuran-5-acetate <=> 3-Oxoadipate. 2-Oxo-2,3-dihydrofuran-5-acetate + H2O <=> 3-Oxoadipate (R02991, EC 3.1.1.24). Catalysed by 3-oxoadipate enol-lactonase: DLM_2434.
* 1-Acyl-sn-glycerol 3-phosphate <=> Phosphatidate. Phosphatidate + CoA <=> 1-Acyl-sn-glycerol 3-phosphate + Acyl-CoA (R02241, EC 2.3.1.51). Catalysed by 1-acyl-sn-glycerol-3-phosphate acyltransferase: DLM_3004.
* (S)-1-Pyrroline-5-carboxylate <=> L-Proline. L-Proline + NAD+ <=> (S)-1-Pyrroline-5-carboxylate + NADH + H+ (R01248, EC 1.5.1.2). Catalysed by pyrroline-5-carboxylate reductase: DLM_4024.
* Prephenate <=> 3-(4-Hydroxyphenyl)pyruvate. Prephenate + NAD+ <=> 3-(4-Hydroxyphenyl)pyruvate + CO2 + NADH + H+ (R01728, EC 1.3.1.12). Catalysed by prephenate dehydrogenase: DLM_2850.
* Prephenate <=> L-Arogenate. Oxaloacetate + L-Arogenate <=> L-Aspartate + Prephenate (R01731, EC 2.6.1.57). Catalysed by aromatic-amino-acid transaminase: DLM_0484, DLM_1047.
* Siroheme <=> 12,18-Didecarboxysiroheme. Siroheme <=> 12,18-Didecarboxysiroheme + 2 CO2 (R12000, EC 4.1.1.111). Catalysed by siroheme decarboxylase: DLM_2752, DLM_2753.
* L-Arogenate <=> L-Phenylalanine. L-Arogenate <=> L-Phenylalanine + H2O + CO2 (R00691, EC 4.2.1.51). Catalysed by chorismate mutase / prephenate dehydratase: DLM_1816.
* Nitrate <=> Nitrite. Nitrate + Hydroquinone <=> Nitrite + Quinone + H2O (R09497, EC 1.7.5.1). Catalysed by nitrate reductase / nitrite oxidoreductase, alpha subunit: DLM_2727; nitrate reductase / nitrite oxidoreductase, beta subunit: DLM_2726; nitrate reductase gamma subunit: DLM_2724.
* D-Glucose 1-phosphate <=> D-Glucose 6-phosphate (R08639, EC 5.4.2.2). Catalysed by phosphomannomutase / phosphoglucomutase: DLM_1866.
* Hexadecanoic acid <=> Palmitoyl-CoA. ATP + Hexadecanoic acid + CoA <=> AMP + Palmitoyl-CoA + Diphosphate (R01280, EC 6.2.1.3). Catalysed by long-chain-fatty-acid---CoA ligase: DLM_2574, DLM_3395.
* Ubiquinone + NADH + H+ => Ubiquinol + NAD+. Ubiquinone + NADH + H+ + 4 H+ <=> Ubiquinol + NAD+ + 4 H+ (R11945, EC 7.1.1.2). Catalysed by NADH-quinone oxidoreductase subunit A: DLM_0049; NADH-quinone oxidoreductase subunit B: DLM_0050; NADH-quinone oxidoreductase subunit C: DLM_0051; NADH-quinone oxidoreductase subunit D: DLM_0052; NADH-quinone oxidoreductase subunit E: DLM_0053; NADH-quinone oxidoreductase subunit F: DLM_0054, DLM_1706; NADH-quinone oxidoreductase subunit G: DLM_0055; NADH-quinone oxidoreductase subunit H: DLM_0056; NADH-quinone oxidoreductase subunit I: DLM_0057; NADH-quinone oxidoreductase subunit J: DLM_0058; NADH-quinone oxidoreductase subunit K: DLM_0059; NADH-quinone oxidoreductase subunit L: DLM_0060; NADH-quinone oxidoreductase subunit M: DLM_0061; NADH-quinone oxidoreductase subunit N: DLM_0062; NAD(P)H-quinone oxidoreductase subunit 5: DLM_1690.
* D-Ribose 5-phosphate <=> 5-Phospho-alpha-D-ribose 1-diphosphate. ATP + D-Ribose 5-phosphate <=> AMP + 5-Phospho-alpha-D-ribose 1-diphosphate (R01049, EC 2.7.6.1). Catalysed by ribose-phosphate pyrophosphokinase: DLM_3410.
* 2-Oxoadipate <=> Glutaryl-CoA. 2-Oxoadipate + CoA + NAD+ <=> Glutaryl-CoA + CO2 + NADH + H+ (R01933, EC 1.2.1.-). Catalysed by dihydrolipoyl dehydrogenase: DLM_0358, DLM_3771; 2-oxoglutarate dehydrogenase E2 component (dihydrolipoamide succinyltransferase): DLM_0356.
* 3-Dehydroshikimate <=> 3,4-Dihydroxybenzoate. 3-Dehydroshikimate <=> 3,4-Dihydroxybenzoate + H2O (R01627, EC 4.2.1.118). Catalysed by 3-dehydroshikimate dehydratase: DLM_2146.
* Cadaverine <=> N-Hydroxycadaverine. Cadaverine + FADH2 + Oxygen <=> N-Hydroxycadaverine + FAD + H2O (R13598, EC 1.14.13.-). Catalysed by putrescine/cadaverine/1,3-diaminopropane N-hydroxylase: DLM_2747.
* N-Hydroxycadaverine <=> N1-Hydroxy-N1-succinylcadaverine. N-Hydroxycadaverine + Succinyl-CoA <=> N1-Hydroxy-N1-succinylcadaverine + CoA (R13599, EC 2.3.1.-). Catalysed by hydroxycadaverine acyltransferase: DLM_2745.
* Malonyl-[acyl-carrier protein] + Hexadecanoyl-[acp] <=> 3-Oxostearoyl-[acp]. Hexadecanoyl-[acp] + Malonyl-[acyl-carrier protein] <=> 3-Oxostearoyl-[acp] + Acyl-carrier protein + CO2 (R07762, EC 2.3.1.179). Catalysed by 3-oxoacyl-[acyl-carrier-protein] synthase II: DLM_0390, DLM_2855.
* 3-Oxostearoyl-[acp] <=> (3R)-3-Hydroxyoctadecanoyl-[acyl-carrier protein]. 3-Oxostearoyl-[acp] + NADPH + H+ <=> (3R)-3-Hydroxyoctadecanoyl-[acyl-carrier protein] + NADP+ (R07763, EC 1.1.1.100). Catalysed by 3-oxoacyl-[acyl-carrier protein] reductase: DLM_0629, DLM_0926, DLM_1871, DLM_2857, DLM_3067.
* (3R)-3-Hydroxyoctadecanoyl-[acyl-carrier protein] <=> (2E)-Octadecenoyl-[acp]. (3R)-3-Hydroxyoctadecanoyl-[acyl-carrier protein] <=> (2E)-Octadecenoyl-[acp] + H2O (R07764, EC 2.3.1.-, 4.2.1.-). Catalysed by 3-hydroxyacyl-[acyl-carrier-protein] dehydratase: DLM_1965.
* (2E)-Octadecenoyl-[acp] <=> Octadecanoyl-[acyl-carrier protein]. (2E)-Octadecenoyl-[acp] + NADH + H+ <=> Octadecanoyl-[acyl-carrier protein] + NAD+ (R07765, EC 1.3.1.9). Catalysed by enoyl-[acyl-carrier protein] reductase I: DLM_0631, DLM_3185.
* Retinol <=> Retinal. Retinol + NAD+ <=> Retinal + NADH + H+ (R02124, EC 1.1.1.1). Catalysed by S-(hydroxymethyl)glutathione dehydrogenase / alcohol dehydrogenase: DLM_4062.
* CoA <=> Acyl-carrier protein. CoA + Apo-[acyl-carrier protein] <=> Adenosine 3',5'-bisphosphate + Acyl-carrier protein (R01625, EC 2.7.8.7). Catalysed by holo-[acyl-carrier protein] synthase: DLM_1450; enterobactin synthetase component D / holo-[acyl-carrier protein] synthase: DLM_4285.
* Acetoacetyl-CoA <=> Acetoacetate. Succinyl-CoA + Acetoacetate <=> Succinate + Acetoacetyl-CoA (R00410, EC 2.8.3.5). Catalysed by 3-oxoacid CoA-transferase subunit A: DLM_0177; 3-oxoacid CoA-transferase subunit B: DLM_0176.
* Acetoacetyl-CoA <=> Acetoacetate. ATP + Acetoacetate + CoA <=> AMP + Diphosphate + Acetoacetyl-CoA (R01357, EC 6.2.1.16). Catalysed by acetoacetyl-CoA synthetase: DLM_0695.
* Acetoacetyl-CoA <=> (S)-3-Hydroxybutanoyl-CoA. (S)-3-Hydroxybutanoyl-CoA + NADP+ <=> Acetoacetyl-CoA + NADPH + H+ (R01976, EC 1.1.1.157). Catalysed by 3-hydroxybutyryl-CoA dehydrogenase: DLM_2548, DLM_3144, DLM_3563.
* (R)-3-Hydroxybutanoyl-CoA <=> Poly-beta-hydroxybutyrate. n (R)-3-Hydroxybutanoyl-CoA <=> Poly-beta-hydroxybutyrate + n CoA (R04254, EC 2.3.1.304). Catalysed by poly[(R)-3-hydroxyalkanoate] polymerase subunit PhaC: DLM_2473.
* 3-Oxopropanoate <=> beta-Alanine. L-Alanine + 3-Oxopropanoate <=> Pyruvate + beta-Alanine (R00907, EC 2.6.1.18). Catalysed by beta-alanine--pyruvate transaminase: DLM_2359.
* 3-Oxopropanoate <=> beta-Alanine. beta-Alanine + 2-Oxoglutarate <=> 3-Oxopropanoate + L-Glutamate (R00908, EC 2.6.1.19). Catalysed by 4-aminobutyrate aminotransferase: DLM_2971, DLM_4517.
* Propanoyl-CoA <=> Propanoyl phosphate. Propanoyl-CoA + Orthophosphate <=> Propanoyl phosphate + CoA (R00921, EC 2.3.1.8). Catalysed by phosphate acetyltransferase: DLM_3186; phosphate acetyltransferase: DLM_1458.
* Propanoyl-CoA <=> 2-Methylacetoacetyl-CoA. Propanoyl-CoA + Acetyl-CoA <=> CoA + 2-Methylacetoacetyl-CoA (R00927, EC 2.3.1.16). Catalysed by acetyl-CoA acyltransferase: DLM_1064.
* 2,5-Dichloro-4-oxohex-2-enedioate <=> 2,5-Dichloro-carboxymethylenebut-2-en-4-olide. 2,5-Dichloro-carboxymethylenebut-2-en-4-olide + H2O <=> 2,5-Dichloro-4-oxohex-2-enedioate (R06835, EC 3.1.1.45). Catalysed by carboxymethylenebutenolidase: DLM_2252, DLM_3621.
* Fumarate <=> L-Aspartate. L-Aspartate <=> Fumarate + Ammonia (R00490, EC 4.3.1.1). Catalysed by aspartate ammonia-lyase: DLM_4464.
* L-Glutamate <=> L-Glutamine. L-Glutamine + H2O <=> L-Glutamate + Ammonia (R00256, EC 3.5.1.2, 6.3.5.5). Catalysed by glutaminase: DLM_4087; carbamoyl-phosphate synthase large subunit: DLM_0097; carbamoyl-phosphate synthase small subunit: DLM_0095.
* L-Glutamate <=> D-Glutamate (R00260, EC 5.1.1.3). Catalysed by glutamate racemase: DLM_0423.
* 2-Oxoglutarate <=> L-Glutamate. 2 L-Glutamate + NADP+ <=> L-Glutamine + 2-Oxoglutarate + NADPH + H+ (R00114, EC 1.4.1.13). Catalysed by glutamate synthase (NADPH) large chain: DLM_3387; glutamate synthase (NADPH) small chain: DLM_3385.
* L-Glutamate <=> (S)-1-Pyrroline-5-carboxylate. (S)-1-Pyrroline-5-carboxylate + NAD+ + 2 H2O <=> L-Glutamate + NADH + H+ (R00707, EC 1.2.1.88). Catalysed by RHH-type transcriptional regulator, proline utilization regulon repressor / proline dehydrogenase / delta 1-pyrroline-5-carboxylate dehydrogenase: DLM_0599.
* 2-Oxoglutarate <=> L-Glutamate. L-Glutamate + NAD+ + H2O <=> 2-Oxoglutarate + Ammonia + NADH + H+ (R00243, EC 1.4.1.2). Catalysed by glutamate dehydrogenase: DLM_0862.
* Glyoxylate <=> 2-Hydroxy-3-oxopropanoate. 2 Glyoxylate <=> 2-Hydroxy-3-oxopropanoate + CO2 (R00013, EC 4.1.1.47). Catalysed by tartronate-semialdehyde synthase: DLM_3056.
* Glyoxylate <=> Glycolate. Glycolate + NADP+ <=> Glyoxylate + NADPH + H+ (R00465, EC 1.1.1.79). Catalysed by glyoxylate/hydroxypyruvate reductase: DLM_0226, DLM_4077.
* L-erythro-4-Hydroxyglutamate <=> L-1-Pyrroline-3-hydroxy-5-carboxylate. L-1-Pyrroline-3-hydroxy-5-carboxylate + NAD+ + 2 H2O <=> L-erythro-4-Hydroxyglutamate + NADH + H+ (R04444, EC 1.2.1.88). Catalysed by RHH-type transcriptional regulator, proline utilization regulon repressor / proline dehydrogenase / delta 1-pyrroline-5-carboxylate dehydrogenase: DLM_0599.
* L-erythro-4-Hydroxyglutamate <=> L-1-Pyrroline-3-hydroxy-5-carboxylate. L-1-Pyrroline-3-hydroxy-5-carboxylate + NADP+ + 2 H2O <=> L-erythro-4-Hydroxyglutamate + NADPH + H+ (R04445, EC 1.2.1.88). Catalysed by RHH-type transcriptional regulator, proline utilization regulon repressor / proline dehydrogenase / delta 1-pyrroline-5-carboxylate dehydrogenase: DLM_0599.
* L-erythro-4-Hydroxyglutamate <=> L-4-Hydroxyglutamate semialdehyde. L-erythro-4-Hydroxyglutamate + NADH + H+ <=> L-4-Hydroxyglutamate semialdehyde + NAD+ + H2O (R05051, EC 1.2.1.88). Catalysed by RHH-type transcriptional regulator, proline utilization regulon repressor / proline dehydrogenase / delta 1-pyrroline-5-carboxylate dehydrogenase: DLM_0599.
* Glycolaldehyde <=> Glycolate. Glycolaldehyde + NAD+ + H2O <=> Glycolate + NADH + H+ (R01333, EC 1.2.1.21). Catalysed by lactaldehyde dehydrogenase / glycolaldehyde dehydrogenase: DLM_0711, DLM_1000.
* Hydroxypyruvate <=> 2-Hydroxy-3-oxopropanoate (R01394, EC 5.3.1.22). Catalysed by hydroxypyruvate isomerase: DLM_1172, DLM_3055.
* Glycine <=> L-2-Amino-3-oxobutanoic acid. Acetyl-CoA + Glycine <=> CoA + L-2-Amino-3-oxobutanoic acid (R00371, EC 2.3.1.29). Catalysed by glycine C-acetyltransferase: DLM_3013.
* Glycine <=> L-Threonine. L-Threonine <=> Glycine + Acetaldehyde (R00751, EC 4.1.2.48). Catalysed by threonine aldolase: DLM_4220.
* L-Threonine <=> L-2-Amino-3-oxobutanoic acid. L-Threonine + NAD+ <=> L-2-Amino-3-oxobutanoic acid + NADH + H+ (R01465, EC 1.1.1.103). Catalysed by threonine 3-dehydrogenase: DLM_3012.
* Ammonia <=> Hydroxylamine. Ammonia + NAD+ + H2O <=> Hydroxylamine + NADH + H+ (R00143, EC 1.7.99.1). Catalysed by nitrite reductase (NO-forming) / hydroxylamine reductase: DLM_2757.
* Ammonia <=> Carbamoyl phosphate. ATP + Ammonia + HCO3- <=> ADP + Carbamoyl phosphate + H2O (R00150, EC 2.7.2.2). Catalysed by carbamate kinase: DLM_0121, DLM_2878.
* L-Aspartate <=> D-Aspartate (R00491, EC 5.1.1.13). Catalysed by aspartate racemase: DLM_4132.
* Acetate <=> Acetyl adenylate. ATP + Acetate <=> Diphosphate + Acetyl adenylate (R00316, EC 6.2.1.1). Catalysed by acetyl-CoA synthetase: DLM_0667.
* Acetyl adenylate <=> Acetyl-CoA. Acetyl adenylate + CoA <=> AMP + Acetyl-CoA (R00236, EC 6.2.1.1). Catalysed by acetyl-CoA synthetase: DLM_0667.
* Acetaldehyde <=> Acetate. Acetaldehyde + NAD+ + H2O <=> Acetate + NADH + H+ (R00710, EC 1.2.1.3). Catalysed by alcohol / (R,R)-butanediol / aldehyde dehydrogenase: DLM_2007.
* Acetaldehyde <=> Acetate. Acetaldehyde + NADP+ + H2O <=> Acetate + NADPH + H+ (R00711, EC 1.2.1.-). Catalysed by aldehyde dehydrogenase: DLM_2378.
* alpha-D-Ribose 1,2-cyclic phosphate 5-phosphate <=> D-Ribose 1,5-bisphosphate. alpha-D-Ribose 1,2-cyclic phosphate 5-phosphate + H2O <=> D-Ribose 1,5-bisphosphate (R10205, EC 3.1.4.55). Catalysed by phosphoribosyl 1,2-cyclic phosphate phosphodiesterase: DLM_3165.
* Methylglyoxal <=> Pyruvate. Methylglyoxal + NAD+ + H2O <=> Pyruvate + NADH + H+ (R00203, EC 1.2.1.22). Catalysed by lactaldehyde dehydrogenase / glycolaldehyde dehydrogenase: DLM_0711, DLM_1000.
* Pyruvate <=> Acetyl-CoA. Pyruvate + CoA + NAD+ <=> Acetyl-CoA + CO2 + NADH + H+ (R00209, EC 1.2.1.104). Catalysed by pyruvate dehydrogenase E1 component: DLM_3773; dihydrolipoyl dehydrogenase: DLM_0358, DLM_3771; pyruvate dehydrogenase E2 component (dihydrolipoyllysine-residue acetyltransferase): DLM_3772.
* Pyruvate <=> Acetyl-CoA. Acetyl-CoA + Formate <=> CoA + Pyruvate (R00212, EC 2.3.1.54). Catalysed by formate C-acetyltransferase: DLM_2261.
* Pyruvate <=> (R)-Lactate. (R)-Lactate + Acceptor <=> Pyruvate + Reduced acceptor (R00297, EC 1.1.99.6). Catalysed by D-lactate dehydrogenase: DLM_3112.
* Pyruvate <=> (R)-Lactate. (R)-Lactate + NAD+ <=> Pyruvate + NADH + H+ (R00704, EC 1.1.1.28). Catalysed by D-lactate dehydrogenase: DLM_0430.
* D-Alanine <=> D-Alanyl-D-alanine. ATP + 2 D-Alanine <=> ADP + Orthophosphate + D-Alanyl-D-alanine (R01150, EC 6.3.2.4). Catalysed by D-alanine-D-alanine ligase: DLM_4198.
* Pyruvate <=> Mercaptopyruvate. Mercaptopyruvate + Thioredoxin <=> Hydrogen sulfide + Pyruvate + Thioredoxin disulfide (R03105, EC 2.8.1.2). Catalysed by thiosulfate/3-mercaptopyruvate sulfurtransferase: DLM_4339.
* L-Cysteine + [Enzyme]-cysteine <=> [Enzyme]-S-sulfanylcysteine. [Enzyme]-cysteine + L-Cysteine <=> [Enzyme]-S-sulfanylcysteine + L-Alanine (R07460, EC 2.8.1.7). Catalysed by cysteine desulfurase: DLM_3220.
* Phosphoenolpyruvate <=> Pyruvate. Nucleoside triphosphate + Pyruvate <=> NDP + Phosphoenolpyruvate (R02320, EC 2.7.1.40). Catalysed by pyruvate kinase: DLM_3912.
* Oxaloacetate <=> L-Aspartate. L-Aspartate + H2O + Oxygen <=> Oxaloacetate + Ammonia + Hydrogen peroxide (R00357, EC 1.4.3.16). Catalysed by L-aspartate oxidase: DLM_0848.
* 2-Oxoglutarate <=> Succinyl-CoA. 2-Oxoglutarate + CoA + NAD+ <=> Succinyl-CoA + CO2 + NADH + H+ (R08549, EC 1.2.1.105). Catalysed by 2-oxoglutarate dehydrogenase E1 component: DLM_0355; dihydrolipoyl dehydrogenase: DLM_0358, DLM_3771; 2-oxoglutarate dehydrogenase E2 component (dihydrolipoamide succinyltransferase): DLM_0356.
* D-Glutamate <=> D-Glutamine. D-Glutamine + H2O <=> D-Glutamate + Ammonia (R01579, EC 3.5.1.2). Catalysed by glutaminase: DLM_4087.
* 5'-Methylthioadenosine <=> 5'-S-Methyl-5'-thioinosine. 5'-Methylthioadenosine + H2O <=> 5'-S-Methyl-5'-thioinosine + Ammonia (R09660, EC 3.5.4.31). Catalysed by 5-methylthioadenosine/S-adenosylhomocysteine deaminase: DLM_0331.
* 5'-S-Methyl-5'-thioinosine <=> S-Methyl-5-thio-D-ribose 1-phosphate. 5'-S-Methyl-5'-thioinosine + Orthophosphate <=> Hypoxanthine + S-Methyl-5-thio-D-ribose 1-phosphate (R09668, EC 2.4.2.44). Catalysed by 5'-methylthioinosine phosphorylase: DLM_4551.
* Succinate semialdehyde <=> 2,4-Dihydroxyhept-2-enedioate. Succinate semialdehyde + Pyruvate <=> 2,4-Dihydroxyhept-2-enedioate (R01647, EC 4.1.2.52). Catalysed by 4-hydroxy-2-oxoheptanedioate aldolase: DLM_0610, DLM_0710.
* 2-Methylpropanoyl-CoA <=> 2-Methylprop-2-enoyl-CoA. 2-Methylpropanoyl-CoA + Acceptor <=> 2-Methylprop-2-enoyl-CoA + Reduced acceptor (R02661, EC 1.3.8.7). Catalysed by acyl-CoA dehydrogenase: DLM_0913.
* 2-Methylprop-2-enoyl-CoA <=> (S)-3-Hydroxyisobutyryl-CoA. 2-Methylprop-2-enoyl-CoA + H2O <=> (S)-3-Hydroxyisobutyryl-CoA (R04224, EC 4.2.1.17). Catalysed by enoyl-CoA hydratase: DLM_3134, DLM_3564.
* (S)-3-Hydroxyisobutyrate <=> (S)-Methylmalonate semialdehyde. (S)-3-Hydroxyisobutyrate + NAD+ <=> (S)-Methylmalonate semialdehyde + NADH + H+ (R05066, EC 1.1.1.31). Catalysed by 3-hydroxyisobutyrate dehydrogenase: DLM_2553.
* (S)-Methylmalonate semialdehyde <=> Propanoyl-CoA. (S)-Methylmalonate semialdehyde + CoA + NAD+ <=> Propanoyl-CoA + CO2 + NADH + H+ (R00935, EC 1.2.1.27). Catalysed by malonate-semialdehyde dehydrogenase (acetylating) / methylmalonate-semialdehyde dehydrogenase: DLM_0563, DLM_2360, DLM_2549.
* (S)-Methylmalonate semialdehyde <=> L-3-Aminoisobutanoate. L-Alanine + (S)-Methylmalonate semialdehyde <=> Pyruvate + L-3-Aminoisobutanoate (R04187, EC 2.6.1.18). Catalysed by beta-alanine--pyruvate transaminase: DLM_2359.
* D-Phenylalanine <=> Phenylpyruvate. D-Phenylalanine + H2O + Quinone <=> Phenylpyruvate + Ammonia + Hydroquinone (R01374, EC 1.4.5.1). Catalysed by D-amino-acid dehydrogenase: DLM_2651, DLM_3326.
* Phenylpyruvate <=> 2-Hydroxyphenylacetate. Phenylpyruvate + Oxygen <=> 2-Hydroxyphenylacetate + CO2 (R01372, EC 1.13.11.27). Catalysed by 4-hydroxyphenylpyruvate dioxygenase: DLM_2148, DLM_3355.
* 2-Phenylacetamide <=> Phenylacetic acid. 2-Phenylacetamide + H2O <=> Phenylacetic acid + Ammonia (R02540, EC 3.5.1.4). Catalysed by amidase: DLM_0266, DLM_2482, DLM_4534.
* Phenylacetic acid <=> Phenylacetaldehyde. Phenylacetaldehyde + NAD+ + H2O <=> Phenylacetic acid + NADH + H+ (R02536, EC 1.2.1.39). Catalysed by phenylacetaldehyde dehydrogenase: DLM_0622.
* L-Phenylalanine <=> N-Acetyl-L-phenylalanine. Acetyl-CoA + L-Phenylalanine <=> CoA + N-Acetyl-L-phenylalanine (R00693, EC 2.3.1.53). Catalysed by L-phenylalanine/L-methionine N-acetyltransferase: DLM_3110, DLM_3111.
* L-Phenylalanine <=> 2-Phenylacetamide. L-Phenylalanine + Oxygen <=> 2-Phenylacetamide + CO2 (R00698, EC 1.11.1.21). Catalysed by catalase-peroxidase: DLM_0499.
* L-Phenylalanine <=> L-Tyrosine. Tetrahydrobiopterin + L-Phenylalanine + Oxygen <=> Dihydrobiopterin + L-Tyrosine + H2O (R01795, EC 1.14.16.1). Catalysed by phenylalanine-4-hydroxylase: DLM_2715.
* 4-Hydroxyphenylacetaldehyde <=> 4-Hydroxyphenylacetate. 4-Hydroxyphenylacetaldehyde + NAD+ + H2O <=> 4-Hydroxyphenylacetate + NADH + H+ (R02695, EC 1.2.1.39). Catalysed by phenylacetaldehyde dehydrogenase: DLM_0622.
* 4-Hydroxyphenylacetate <=> 3,4-Dihydroxyphenylacetate. 4-Hydroxyphenylacetate + Oxygen + NADH + H+ <=> 3,4-Dihydroxyphenylacetate + NAD+ + H2O (R02698, EC 1.14.14.9). Catalysed by 4-hydroxyphenylacetate 3-hydroxylase, reductase component: DLM_0605; 4-hydroxyphenylacetate 3-monooxygenase: DLM_0606.
* Mandelonitrile <=> Prunasin. Prunasin + H2O <=> Mandelonitrile + D-Glucose (R02558, EC 3.2.1.21). Catalysed by beta-glucosidase: DLM_2822.
* Prunasin <=> Amygdalin. Prunasin + D-Glucose <=> Amygdalin + H2O (R02985, EC 3.2.1.21). Catalysed by beta-glucosidase: DLM_2822.
* Quercetin <=> Isoquercitrin. Isoquercitrin + H2O <=> Quercetin + beta-D-Glucose (R13065, EC 3.2.1.21). Catalysed by beta-glucosidase: DLM_2822.
* 4-Coumaryl alcohol <=> p-Hydroxyphenyl lignin (R04007, EC 1.11.1.21). Catalysed by catalase-peroxidase: DLM_0499.
* Coniferyl alcohol <=> Guaiacyl lignin (R02596, EC 1.11.1.21). Catalysed by catalase-peroxidase: DLM_0499.
* Sinapyl alcohol <=> Syringyl lignin (R03919, EC 1.11.1.21). Catalysed by catalase-peroxidase: DLM_0499.
* Itaconate <=> Itaconyl-CoA. ATP + Itaconate + CoA <=> ADP + Orthophosphate + Itaconyl-CoA (R02404, EC 6.2.1.5). Catalysed by succinyl-CoA synthetase alpha subunit: DLM_0360; succinyl-CoA synthetase beta subunit: DLM_0359.
* 2-Deoxy-5-keto-D-gluconic acid 6-phosphate <=> 2-Deoxy-5-keto-D-gluconic acid. 2-Deoxy-5-keto-D-gluconic acid + ATP <=> 2-Deoxy-5-keto-D-gluconic acid 6-phosphate + ADP (R05661, EC 2.7.1.92). Catalysed by 5-dehydro-2-deoxygluconokinase: DLM_0560.
* D-Fructose 6-phosphate <=> D-Fructose 1,6-bisphosphate. Diphosphate + D-Fructose 6-phosphate <=> Orthophosphate + D-Fructose 1,6-bisphosphate (R00764, EC 2.7.1.90). Catalysed by ATP-dependent phosphofructokinase / diphosphate-dependent phosphofructokinase: DLM_0690.
* GTP <=> Guanosine 3'-diphosphate 5'-triphosphate. ATP + GTP <=> AMP + Guanosine 3'-diphosphate 5'-triphosphate (R00429, EC 2.7.6.5). Catalysed by GTP pyrophosphokinase: DLM_3338; GTP diphosphokinase / guanosine-3',5'-bis(diphosphate) 3'-diphosphatase: DLM_0129.
* Guanosine 3'-diphosphate 5'-triphosphate <=> Guanosine 3',5'-bis(diphosphate). Guanosine 3'-diphosphate 5'-triphosphate + H2O <=> Guanosine 3',5'-bis(diphosphate) + Orthophosphate (R03409, EC 3.6.1.11, 3.6.1.40). Catalysed by exopolyphosphatase / guanosine-5'-triphosphate,3'-diphosphate pyrophosphatase: DLM_0443.
* Guanosine 3',5'-bis(diphosphate) <=> GDP. Guanosine 3',5'-bis(diphosphate) + H2O <=> GDP + Diphosphate (R00336, EC 3.1.7.2). Catalysed by GTP diphosphokinase / guanosine-3',5'-bis(diphosphate) 3'-diphosphatase: DLM_0129.
* GDP <=> GTP. GTP + Pyruvate <=> GDP + Phosphoenolpyruvate (R00430, EC 2.7.1.40). Catalysed by pyruvate kinase: DLM_3912.
* Guanine <=> GMP. GMP + Diphosphate <=> Guanine + 5-Phospho-alpha-D-ribose 1-diphosphate (R01229, EC 2.4.2.8). Catalysed by hypoxanthine phosphoribosyltransferase: DLM_4535.
* Xanthine <=> Xanthosine 5'-phosphate. Xanthosine 5'-phosphate + Diphosphate <=> Xanthine + 5-Phospho-alpha-D-ribose 1-diphosphate (R02142, EC 2.4.2.8). Catalysed by hypoxanthine phosphoribosyltransferase: DLM_4535.
* Xanthosine 5'-phosphate <=> Xanthosine. Xanthosine 5'-phosphate + H2O <=> Xanthosine + Orthophosphate (R02719, EC 3.1.3.5). Catalysed by 5'/3'-nucleotidase: DLM_3313.
* Xanthosine <=> Xanthine. Xanthosine + Orthophosphate <=> Xanthine + alpha-D-Ribose 1-phosphate (R02297, EC 2.4.2.1). Catalysed by purine-nucleoside phosphorylase: DLM_3333; purine/pyrimidine-nucleoside phosphorylase: DLM_2249.
* dGTP <=> dGMP. dGTP + H2O <=> dGMP + Diphosphate (R01855, EC 3.6.1.-). Catalysed by XTP/dITP diphosphohydrolase: DLM_0035.
* dGTP <=> Deoxyguanosine. dGTP + H2O <=> Deoxyguanosine + Triphosphate (R01856, EC 3.1.5.1). Catalysed by dGTPase: DLM_2265.
* Deoxyguanosine <=> dGMP. dGMP + H2O <=> Deoxyguanosine + Orthophosphate (R01968, EC 3.1.3.5). Catalysed by 5'/3'-nucleotidase: DLM_3313.
* Deoxyguanosine <=> Guanine. Deoxyguanosine + Orthophosphate <=> Guanine + 2-Deoxy-D-ribose 1-phosphate (R01969, EC 2.4.2.1). Catalysed by purine-nucleoside phosphorylase: DLM_3333.
* GTP <=> dGTP. GTP + Formate <=> dGTP + CO2 + H2O (R11633, EC 1.1.98.6). Catalysed by ribonucleoside-triphosphate reductase (formate): DLM_1946.
* Dihydrofolate <=> Folate. Dihydrofolate + NAD+ <=> Folate + NADH + H+ (R02235, EC 1.5.1.3). Catalysed by dihydrofolate reductase: DLM_0328.
* Folate <=> Tetrahydrofolate. Tetrahydrofolate + 2 NAD+ <=> Folate + 2 NADH + 2 H+ (R00937, EC 1.5.1.3). Catalysed by dihydrofolate reductase: DLM_0328.
* Tetrahydrofolate <=> 10-Formyltetrahydrofolate. 10-Formyltetrahydrofolate + H2O <=> Formate + Tetrahydrofolate (R00944, EC 3.5.1.10). Catalysed by formyltetrahydrofolate deformylase: DLM_2611, DLM_3268.
* Folinic acid <=> 5,10-Methenyltetrahydrofolate. ATP + Folinic acid + H+ <=> ADP + Orthophosphate + 5,10-Methenyltetrahydrofolate (R02301, EC 6.3.3.2). Catalysed by 5-formyltetrahydrofolate cyclo-ligase: DLM_3801.
* Tetrahydrofolate <=> 10-Formyltetrahydrofolate. L-Methionyl-tRNA + 10-Formyltetrahydrofolate <=> Tetrahydrofolate + N-Formylmethionyl-tRNA (R03940, EC 2.1.2.9). Catalysed by methionyl-tRNA formyltransferase: DLM_3523, DLM_4311.
* Tetrahydrofolate <=> 5,10-Methenyltetrahydrofolate. 5'-Phosphoribosylglycinamide + 5,10-Methenyltetrahydrofolate + H2O <=> 5'-Phosphoribosyl-N-formylglycinamide + Tetrahydrofolate (R04326, EC 2.1.2.2). Catalysed by phosphoribosylglycinamide formyltransferase 1: DLM_3101.
* Folate <=> Tetrahydrofolate. Tetrahydrofolate + 2 NADP+ <=> Folate + 2 NADPH + 2 H+ (R00940, EC 1.5.1.3). Catalysed by dihydrofolate reductase: DLM_0328.
* Dihydrofolate <=> Folate. Dihydrofolate + NADP+ <=> Folate + NADPH + H+ (R02236, EC 1.5.1.3). Catalysed by dihydrofolate reductase: DLM_0328.
* L-Methionine <=> Methanethiol. O-Acetyl-L-homoserine + Methanethiol <=> L-Methionine + Acetate (R00651, EC 2.5.1.49). Catalysed by O-acetylhomoserine (thiol)-lyase: DLM_1559, DLM_2871.
* Thiosulfate <=> Sulfite. Thiosulfate + Cyanide ion <=> Sulfite + Thiocyanate (R01931, EC 2.8.1.1). Catalysed by thiosulfate/3-mercaptopyruvate sulfurtransferase: DLM_4339; thiosulfate sulfurtransferase: DLM_3838.
* P1,P4-Bis(5'-adenosyl)tetraphosphate <=> ADP. P1,P4-Bis(5'-adenosyl)tetraphosphate + H2O <=> 2 ADP (R00125, EC 3.6.1.41). Catalysed by bis(5'-nucleosyl)-tetraphosphatase (symmetrical): DLM_3416.
* AMP <=> Adenosine. ATP + Adenosine <=> ADP + AMP (R00185, EC 2.7.1.20). Catalysed by adenosine kinase: DLM_4298.
* Adenosine <=> Adenine. Adenosine + Orthophosphate <=> Adenine + alpha-D-Ribose 1-phosphate (R01561, EC 2.4.2.1). Catalysed by purine-nucleoside phosphorylase: DLM_3333; purine-nucleoside/S-methyl-5'-thioadenosine phosphorylase / adenosine deaminase: DLM_1881; purine/pyrimidine-nucleoside phosphorylase: DLM_2249.
* AMP <=> Adenine. AMP + Diphosphate <=> Adenine + 5-Phospho-alpha-D-ribose 1-diphosphate (R00190, EC 2.4.2.7). Catalysed by adenine phosphoribosyltransferase: DLM_0125.
* dATP <=> dADP. dATP + Pyruvate <=> dADP + Phosphoenolpyruvate (R01138, EC 2.7.1.40). Catalysed by pyruvate kinase: DLM_3912.
* dADP <=> dAMP. ATP + dAMP <=> ADP + dADP (R01547, EC 2.7.4.3). Catalysed by adenylate kinase: DLM_0244.
* dAMP <=> Deoxyadenosine. dAMP + H2O <=> Deoxyadenosine + Orthophosphate (R02088, EC 3.1.3.5). Catalysed by 5'/3'-nucleotidase: DLM_3313.
* Deoxyadenosine <=> Adenine. Deoxyadenosine + Orthophosphate <=> Adenine + 2-Deoxy-D-ribose 1-phosphate (R02557, EC 2.4.2.1). Catalysed by purine-nucleoside phosphorylase: DLM_3333.
* ATP <=> dATP. ATP + Formate <=> dATP + CO2 + H2O (R11634, EC 1.1.98.6). Catalysed by ribonucleoside-triphosphate reductase (formate): DLM_1946.
* Dimethyl sulfone <=> Methanesulfonic acid. Dimethyl sulfone + 2 Reduced FMN + 2 Oxygen <=> Methanesulfonic acid + Formaldehyde + 2 FMN + 2 H2O (R10203, EC 1.14.14.35). Catalysed by dimethylsulfone monooxygenase: DLM_1546.
* Methanesulfonic acid <=> Sulfite. Methanesulfonic acid + Reduced FMN + Oxygen <=> FMN + Sulfite + H2O + Formaldehyde (R10206, EC 1.14.14.34, 1.14.14.5). Catalysed by FMN reductase: DLM_1545, DLM_2039; alkanesulfonate monooxygenase: DLM_1541, DLM_2037.
* L-Methionine <=> L-Methionine S-oxide. L-Methionine + Thioredoxin disulfide + H2O <=> L-Methionine S-oxide + Thioredoxin (R02025, EC 1.8.4.14). Catalysed by L-methionine (R)-S-oxide reductase: DLM_0754, DLM_1990.
* Cob(I)yrinate a,c diamide <=> Adenosyl cobyrinate a,c diamide. Cob(I)yrinate a,c diamide + ATP <=> Adenosyl cobyrinate a,c diamide + Triphosphate (R05220, EC 2.5.1.17). Catalysed by cob(I)alamin adenosyltransferase: DLM_2292; cob(I)alamin adenosyltransferase: DLM_2226.
* 1-(5'-Phosphoribosyl)-5-amino-4-imidazolecarboxamide <=> 5-Amino-4-imidazolecarboxyamide. 1-(5'-Phosphoribosyl)-5-amino-4-imidazolecarboxamide + Diphosphate <=> 5-Amino-4-imidazolecarboxyamide + 5-Phospho-alpha-D-ribose 1-diphosphate (R04378, EC 2.4.2.7). Catalysed by adenine phosphoribosyltransferase: DLM_0125.
* Inosine <=> Hypoxanthine. Inosine + H2O <=> Hypoxanthine + D-Ribose (R01770, EC 3.2.2.2). Catalysed by inosine/uridine nucleosidase: DLM_3767.
* Hypoxanthine <=> Adenine. Adenine + H2O <=> Hypoxanthine + Ammonia (R01244, EC 3.5.4.2). Catalysed by adenine deaminase: DLM_2943.
* Hypoxanthine <=> Deoxyinosine. Deoxyinosine + Orthophosphate <=> Hypoxanthine + 2-Deoxy-D-ribose 1-phosphate (R02748, EC 2.4.2.1). Catalysed by purine-nucleoside phosphorylase: DLM_3333.
* IMP <=> Hypoxanthine. IMP + Diphosphate <=> Hypoxanthine + 5-Phospho-alpha-D-ribose 1-diphosphate (R01132, EC 2.4.2.8). Catalysed by hypoxanthine phosphoribosyltransferase: DLM_4535.
* IMP <=> GMP. IMP + Ammonia + NADP+ <=> GMP + NADPH + H+ (R01134, EC 1.7.1.7). Catalysed by GMP reductase: DLM_0420.
